Pathway: Monobactam biosynthesis - Synechococcus sp. WH 7803
KEGG pathway syx00261
Organism: Synechococcus sp. WH 7803 (Prokaryotes > Bacteria > Cyanobacteriota > Synechococcus)
The steps and any description are KEGG's general ones. This genome's genes are matched to them by orthology.
Class: Metabolism > Biosynthesis of other secondary metabolites

Reactions:
  L-Aspartate => 4-Phospho-L-aspartate. ATP + L-Aspartate <=> ADP + 4-Phospho-L-aspartate (R00480, EC 2.7.2.4). Catalysed by aspartate kinase: lysC (SynWH7803_0081).
  Sulfate => Adenylyl sulfate. ATP + Sulfate <=> Diphosphate + Adenylyl sulfate (R00529, EC 2.7.7.4). Catalysed by sulfate adenylyltransferase: cysD (SynWH7803_0354).
  Pyruvate + L-Aspartate 4-semialdehyde => (2S,4S)-4-Hydroxy-2,3,4,5-tetrahydrodipicolinate. L-Aspartate 4-semialdehyde + Pyruvate <=> (2S,4S)-4-Hydroxy-2,3,4,5-tetrahydrodipicolinate + H2O (R10147, EC 4.3.3.7). Catalysed by 4-hydroxy-tetrahydrodipicolinate synthase: dapA (SynWH7803_0073).
  (2S,4S)-4-Hydroxy-2,3,4,5-tetrahydrodipicolinate => 2,3,4,5-Tetrahydrodipicolinate. 2,3,4,5-Tetrahydrodipicolinate + NAD+ + H2O <=> (2S,4S)-4-Hydroxy-2,3,4,5-tetrahydrodipicolinate + NADH + H+ (R04198, EC 1.17.1.8). Catalysed by 4-hydroxy-tetrahydrodipicolinate reductase: dapB (SynWH7803_1439).
  (2S,4S)-4-Hydroxy-2,3,4,5-tetrahydrodipicolinate => 2,3,4,5-Tetrahydrodipicolinate. 2,3,4,5-Tetrahydrodipicolinate + NADP+ + H2O <=> (2S,4S)-4-Hydroxy-2,3,4,5-tetrahydrodipicolinate + NADPH + H+ (R04199, EC 1.17.1.8). Catalysed by 4-hydroxy-tetrahydrodipicolinate reductase: dapB.

Other genes on the map:
  asd (SynWH7803_0072): Aspartate-semialdehyde dehydrogenase [K00133; EC 1.2.1.11]
